EMBL GEMs Advenella mimigardefordensis DPN7: Methylglyoxal Metabolism
Organism: Advenella mimigardefordensis DPN7
5 reactions and 8 genes.
The model file names no subsystems; reactions are grouped by the subsystem or pathway that their identifiers have in BiGG, VMH, KEGG or MetaCyc, so a group may be only a fragment of its pathway.

1. Lacaldehyde reductase (R-propane-1,2-diol forming) (LCARR), EC 1.1.1.77
   H+ + D-Lactaldehyde + NADH <-> (R)-Propane-1,2-diol + NAD+  (cytosol)
   Genes: WP_025372808.1

2. Methylglyoxal synthase (MGSA), EC 4.2.3.3
   Dihydroxyacetone phosphate -> Methylglyoxal + Phosphate  (cytosol)
   Genes: WP_025371883.1 (can also be spontaneous)

3. Aldose reductase (methylglyoxal) (ALR2), EC 1.1.1.-
   H+ + Methylglyoxal + NADPH -> Acetol + NADP+  (cytosol)
   Genes: WP_025371342.1 or WP_025372822.1 or WP_042070166.1

4. Lactoylglutathione lyase (LGTHL), EC 4.4.1.5
   Reduced glutathione + Methylglyoxal -> (R)-S-Lactoylglutathione  (cytosol)
   Genes: WP_025373384.1

5. Hydroxyacylglutathione hydrolase (GLYOX), EC 3.1.2.6
   H2O + (R)-S-Lactoylglutathione -> Reduced glutathione + H+ + D-Lactate  (cytosol)
   Genes: WP_025373274.1 or WP_025373585.1

Genes: WP_025371342.1, WP_025372822.1, WP_042070166.1, WP_025373274.1, WP_025373585.1, WP_025372808.1, WP_025373384.1, WP_025371883.1